Cardiolipin Biosynthesis CL(i-13:0/a-17:0/23:0/25:0) (SMP0420681)

Organism: Mus musculus
Category: Metabolite Pathway / Metabolic

Description
Cardiolipin (CL) is an important component of the inner mitochondrial membrane where it constitutes about 20% of the total lipid composition. It is essential for the optimal function of numerous enzymes that are involved in mitochondrial energy metabolism (Wikipedia). Cardiolipin biosynthesis occurs mainly in the mitochondria, but there also exists an alternative synthesis route for CDP-diacylglycerol that takes place in the endoplasmic reticulum. This second route may supplement this pathway. All membrane-localized enzymes are coloured dark green in the image. First, dihydroxyacetone phosphate (or glycerone phosphate) from glycolysis is used by the cytosolic enzyme glycerol-3-phosphate dehydrogenase [NAD(+)] to synthesize sn-glycerol 3-phosphate. Second, the mitochondrial outer membrane enzyme glycerol-3-phosphate acyltransferase esterifies an acyl-group to the sn-1 position of sn-glycerol 3-phosphate to form 1-acyl-sn-glycerol 3-phosphate (lysophosphatidic acid or LPA). Third, the enzyme 1-acyl-sn-glycerol-3-phosphate acyltransferase converts LPA into phosphatidic acid (PA or 1,2-diacyl-sn-glycerol 3-phosphate) by esterifying an acyl-group to the sn-2 position of the glycerol backbone. PA is then transferred to the inner mitochondrial membrane to continue cardiolipin synthesis. Fourth, magnesium-dependent phosphatidate cytidylyltransferase catalyzes the conversion of PA into CDP-diacylglycerol. Fifth, CDP-diacylglycerol--glycerol-3-phosphate 3-phosphatidyltransferase synthesizes phosphatidylglycerophosphate (PGP). Sixth, phosphatidylglycerophosphatase and protein-tyrosine phosphatase dephosphorylates PGP to form phosphatidylglycerol (PG). Last, cardiolipin synthase catalyzes the synthesis of cardiolipin by transferring a phosphatidyl group from a second CDP-diacylglycerol to PG. It requires a divalent metal cation cofactor.

References
PMID 3027100, PMID 3755721, PMID 3015943, PMID 1721057, PMID 16682971, PMID 16141072